Andres (Talon-Jost/SynCom): PHLOROGLUCINOL-DEG-PWY
Organism: an organism or community that the file does not name
5 reactions and 1 gene.

reaction | equation | compartment | EC | gene rule | PMID
Butanoyl-CoA:acetate CoA-transferase | Acetate + Butyryl-CoA <-> Acetyl-CoA + Butyrate | cytosol | 2.8.3.1, 2.8.3.8 | gnl_DSMZ_unitig_0_quiver_consensus_2323142_2322462 | -
Acetoacetyl-CoA:acetate CoA-transferase | Acetate + Acetoacetyl-CoA <-> Acetyl-CoA + Acetoacetate | cytosol | 2.8.3.1, 2.8.3.8 | gnl_DSMZ_unitig_0_quiver_consensus_2323142_2322462 | -
3-hydroxy-5-oxohexanoyl-CoA:acetate CoA-transferase | H+ + Acetyl-CoA + 3-Hydroxy-5-oxohexanoate <-> Acetate + 3-Hydroxy-5-oxohexanoyl-CoA | cytosol | 2.8.3.1, 2.8.3.8 | gnl_DSMZ_unitig_0_quiver_consensus_2323142_2322462 | -
Acyl-CoA:acetate CoA-transferase | Acetate + Acyl-CoA -> H+ + Acetyl-CoA + Alkanate | cytosol | 2.8.3.1, 2.8.3.8 | gnl_DSMZ_unitig_0_quiver_consensus_2323142_2322462 | -
Acetyl-CoA:hexanoate-CoA transferase | Acetyl-CoA + Hexanoate <-> Acetate + Hexanoyl-CoA | cytosol | 2.8.3.1, 2.8.3.8 | gnl_DSMZ_unitig_0_quiver_consensus_2323142_2322462 | -